Lipopolysaccharide biosynthesis in Candidatus Kinetoplastibacterium galatii TCC219
Subsystem of Path2Models BMID000000142499, a genome-scale metabolic model of Candidatus Kinetoplastibacterium galatii TCC219. It holds 12 reactions and 11 genes.
The model assigns no subsystems; reactions are grouped by the KEGG pathway of their KEGG reaction, so a group may be only a fragment of its pathway. Arrows are two-way because the pipeline did not curate directions.

- (KDO)2-(lauroyl)-lipid IVA + holo-[acyl-carrier protein] <=> a dodecanoyl-[acp] + (KDO)2-lipid IVA in the intracellular. R05146 (EC 2.3.1.-), encoded by ST1E_0129. KEGG R05146.
- H(+) + CMP + (KDO)2-lipid IVA <=> (KDO)-lipid IVA + CMP-3-deoxy-D-manno-octulosonate in the intracellular. CMP-3-deoxy-D-manno-oct-2-ulosonate:(KDO)-lipid IVA 3-deoxy-D-manno-oct-2-ulosonate transferase (EC 2.4.99.13), encoded by ST1E_0142. KEGG R05074, R06285.
- H(+) + diphosphate(3-) + CMP-3-deoxy-D-manno-octulosonate <=> CTP(3-) + 3-deoxy-D-manno-octulosonate in the intracellular. CTP:3-deoxy-D-manno-octulosonate cytidylyltransferase (EC 2.7.7.38), encoded by ST1E_0586. KEGG R03351.
- phosphate + 3-deoxy-D-manno-octulosonate <=> 8-phosphonato-3-deoxy-D-manno-oct-2-ulosonate(3-) + H2O in the intracellular. 3-Deoxy-D-manno-octulosonate-8-phosphate 8-phosphohydrolase (EC 3.1.3.45), encoded by ST1E_0089. KEGG R03350.
- D-arabinose 5-phosphate + H2O + phosphoenolpyruvate <=> 8-phosphonato-3-deoxy-D-manno-oct-2-ulosonate(3-) + phosphate in the intracellular. phosphoenolpyruvate:D-arabinose-5-phosphate C-(1-carboxyvinyl)transferase (phosphate-hydrolysing, 2-carboxy-2-oxoethyl-forming) (EC 2.5.1.55, 4.1.2.16), encoded by ST1E_0795. KEGG R03254.
- H(+) + (KDO)-lipid IVA + CMP <=> lipid IVA(4-) + CMP-3-deoxy-D-manno-octulosonate in the intracellular. CMP-3-deoxy-D-manno-oct-2-ulosonate:lipid IVA 3-deoxy-D-manno-oct-2-ulosonate transferase (EC 2.4.99.12), encoded by ST1E_0142. KEGG R04658.
- H(+) + lipid IVA(4-) + ADP <=> lipid A disaccharide + ATP in the intracellular. ATP:2,3,2',3'-tetrakis(3-hydroxytetradecanoyl)-D-glucosaminyl-beta-D-1,6-glucosaminyl-alpha-phosphate 4-O'-phosphotransferase (EC 2.7.1.130), encoded by ST1E_0588. KEGG R04657.
- H(+) + lipid A disaccharide + UDP <=> UDP-2,3-bis(3-hydroxytetradecanoyl)-D-glucosamine(2-) + lipid X(2-) in the intracellular. UDP-2,3-bis(3-hydroxytetradecanoyl)glucosamine:2,3-bis-(3-hydroxytetradecanoyl)-alpha-D-glucosaminyl-1-phosphate 2,3-bis(3-hydroxytetradecanoyl)-glucosaminyltransferase (EC 2.4.1.182), encoded by ST1E_0645. KEGG R04606.
- 2 H(+) + lipid X(2-) + UMP(2-) <=> UDP-2,3-bis(3-hydroxytetradecanoyl)-D-glucosamine(2-) + H2O in the intracellular. UDP-2,3-bis[(3R)-3-hydroxymyristoyl]-alpha-D-glucosamine 2,3-bis[(3R)-3-hydroxymyristoyl]-beta-D-glucosaminyl 1-phosphate phosphohydrolase (EC 3.6.1.54), encoded by ST1E_0431. KEGG R04549.
- UDP-2,3-bis(3-hydroxytetradecanoyl)-D-glucosamine(2-) + holo-[acyl-carrier protein] <=> (3R)-3-Hydroxytetradecanoyl-[acyl-carrier protein] + UDP-3-O-[(3R)-3-hydroxytetradecanoyl]-D-glucosamine(1-) in the intracellular. (3R)-3-hydroxymyristoyl-[acyl-carrier protein]:UDP-3-O-[(3R)-3-hydroxymyristoyl]-alpha-D-glucosamine N-acetyltransferase (EC 2.3.1.191), encoded by ST1E_0642. KEGG R04550.
- UDP-3-O-[(3R)-3-hydroxytetradecanoyl]-N-acetyl-alpha-D-glucosamine + holo-[acyl-carrier protein] <=> (3R)-3-Hydroxytetradecanoyl-[acyl-carrier protein] + UDP-N-acetyl-alpha-D-glucosamine(2-) in the intracellular. (R)-3-Hydroxytetradecanoly-[acyl-carrier-protein]:UDP-N-acetyl-glucosamine 3-O-(3-hydroxytetradecanoyl)transferase (EC 2.3.1.129), encoded by ST1E_0644. KEGG R04567.
- H2O + UDP-3-O-[(3R)-3-hydroxytetradecanoyl]-N-acetyl-alpha-D-glucosamine <=> UDP-3-O-[(3R)-3-hydroxytetradecanoyl]-D-glucosamine(1-) + acetate in the intracellular. UDP-3-O-[(3R)-3-hydroxymyristoyl]-N-acetylglucosamine amidohydrolase (EC 3.5.1.108), encoded by ST1E_0975. KEGG R04587.